A KEGG organism pathway
Organism: Amycolatopsis acidiphila (Prokaryotes > Bacteria > Actinomycetota > Amycolatopsis)
Genes are placed on KEGG's reference pathway by orthology. The organism may not use every step.

Reaction sequence 1:
Step 1: Nitrate => Nitrite. Nitrite + Acceptor + H2O <=> Nitrate + Reduced acceptor (R00798, EC 1.7.99.-). Catalysed by assimilatory nitrate reductase electron transfer subunit: LWP59_04835; assimilatory nitrate reductase catalytic subunit: LWP59_04830.
Step 2: Nitrite => Ammonia. Ammonia + 3 NAD+ + 2 H2O <=> Nitrite + 3 NADH + 3 H+ (R00787, EC 1.7.1.15). Catalysed by nitrite reductase (NADH) large subunit: nirB (LWP59_04845); nitrite reductase (NADH) small subunit: nirD (LWP59_04850).

The pathway described above: Nitrogen cycle - Amycolatopsis acidiphila
KEGG pathway aacd01310
Class: Pathway map
